iRH830_sap.smbl (St659/SodalisFBAEvolution): Purine and Pyrimidine Biosynthesis
Organism: an organism or community that the file does not name
24 reactions.
The model file names no subsystems; reactions are grouped by the subsystem or pathway that their identifiers have in BiGG, VMH, KEGG or MetaCyc, so a group may be only a fragment of its pathway.

1. Phosphoribosylaminoimidazole carboxylase (mutase rxn), EC 5.4.99.18
   5-amino-1-(5-phospho-D-ribosyl)imidazole-4-carboxylate <-> 5-phosphoribosyl-5-carboxyaminoimidazole  (cytosol)

2. Aspartate carbamoyltransferase, EC 2.1.3.2
   L-Aspartate + Carbamoyl phosphate -> N-Carbamoyl-L-aspartate + H+ + Phosphate  (cytosol)

3. Dihydroorotase, EC 3.5.2.3
   (S)-Dihydroorotate + H2O <-> N-Carbamoyl-L-aspartate + H+  (cytosol)

4. CTP synthase (glutamine), EC 6.3.4.2
   ATP C10H12N5O13P3 + L-Glutamine + H2O + UTP C9H11N2O15P3 -> ADP C10H12N5O10P2 + CTP C9H12N3O14P3 + L-Glutamate + 2 H+ + Phosphate  (cytosol)

5. Dihydoorotic acid dehydrogenase (quinone8)
   (S)-Dihydroorotate + Ubiquinone-8 -> Orotate C5H3N2O4 + Ubiquinol-8  (cytosol)

6. Orotate phosphoribosyltransferase, EC 2.4.2.10
   Orotidine 5'-phosphate + Diphosphate <-> Orotate C5H3N2O4 + 5-Phospho-alpha-D-ribose 1-diphosphate  (cytosol)

7. Glutamine phosphoribosyldiphosphate amidotransferase, EC 2.4.2.14
   L-Glutamine + H2O + 5-Phospho-alpha-D-ribose 1-diphosphate -> L-Glutamate + Diphosphate + 5-Phospho-beta-D-ribosylamine  (cytosol)

8. Phosphoribosylglycinamide synthase, EC 6.3.4.13
   ATP C10H12N5O13P3 + Glycine + 5-Phospho-beta-D-ribosylamine <-> ADP C10H12N5O10P2 + N1-(5-Phospho-D-ribosyl)glycinamide + H+ + Phosphate  (cytosol)

9. Phosphoribosylglycinamide formyltransferase, EC 2.1.2.2
   10-Formyltetrahydrofolate + N1-(5-Phospho-D-ribosyl)glycinamide <-> N2-Formyl-N1-(5-phospho-D-ribosyl)glycinamide + H+ + 5,6,7,8-Tetrahydrofolate  (cytosol)

10. Phosphoribosylformylglycinamidine synthase, EC 6.3.5.3
   ATP C10H12N5O13P3 + N2-Formyl-N1-(5-phospho-D-ribosyl)glycinamide + L-Glutamine + H2O -> ADP C10H12N5O10P2 + 2-(Formamido)-N1-(5-phospho-D-ribosyl)acetamidine + L-Glutamate + H+ + Phosphate  (cytosol)

11. Phosphoribosylaminoimidazole synthase, EC 6.3.3.1
   ATP C10H12N5O13P3 + 2-(Formamido)-N1-(5-phospho-D-ribosyl)acetamidine -> ADP C10H12N5O10P2 + 5-amino-1-(5-phospho-D-ribosyl)imidazole + 2 H+ + Phosphate  (cytosol)

12. Phosphoribosylaminoimidazole carboxylase, EC 6.3.4.18
   5-amino-1-(5-phospho-D-ribosyl)imidazole + ATP C10H12N5O13P3 + Bicarbonate -> 5-phosphoribosyl-5-carboxyaminoimidazole + ADP C10H12N5O10P2 + H+ + Phosphate  (cytosol)

13. Phosphoribosylaminoimidazolecarboxamide formyltransferase, EC 2.1.2.3
   10-Formyltetrahydrofolate + 5-Amino-1-(5-Phospho-D-ribosyl)imidazole-4-carboxamide <-> 5-Formamido-1-(5-phospho-D-ribosyl)imidazole-4-carboxamide + 5,6,7,8-Tetrahydrofolate  (cytosol)

14. IMP cyclohydrolase, EC 2.1.2.3, 3.5.4.10
   H2O + IMP C10H11N4O8P <-> 5-Formamido-1-(5-phospho-D-ribosyl)imidazole-4-carboxamide  (cytosol)

15. GAR transformylase-T, EC 2.1.2, 2.1.2.-
   ATP C10H12N5O13P3 + Formate + N1-(5-Phospho-D-ribosyl)glycinamide -> ADP C10H12N5O10P2 + N2-Formyl-N1-(5-phospho-D-ribosyl)glycinamide + H+ + Phosphate  (cytosol)

16. Dihydroorotic acid (menaquinone-8)
   (S)-Dihydroorotate + Menaquinone 8 -> Menaquinol 8 + Orotate C5H3N2O4  (cytosol)

17. Orotidine-5'-phosphate decarboxylase, EC 4.1.1.23
   H+ + Orotidine 5'-phosphate -> CO2 + UMP C9H11N2O9P  (cytosol)

18. Phosphoribosylaminoimidazolesuccinocarboxamide synthase, EC 6.3.2.6
   5-amino-1-(5-phospho-D-ribosyl)imidazole-4-carboxylate + L-Aspartate + ATP C10H12N5O13P3 -> (S)-2-[5-Amino-1-(5-phospho-D-ribosyl)imidazole-4-carboxamido]succinate + ADP C10H12N5O10P2 + H+ + Phosphate  (cytosol)

19. Adenylosuccinate lyase, EC 4.3.2.2
   (S)-2-[5-Amino-1-(5-phospho-D-ribosyl)imidazole-4-carboxamido]succinate <-> 5-Amino-1-(5-Phospho-D-ribosyl)imidazole-4-carboxamide + Fumarate  (cytosol)

20. Adenylsuccinate lyase, EC 4.3.2.2
   N6-(1,2-Dicarboxyethyl)-AMP <-> AMP C10H12N5O7P + Fumarate  (cytosol)

21. Adenylosuccinate synthase, EC 6.3.4.4
   L-Aspartate + GTP C10H12N5O14P3 + IMP C10H11N4O8P -> N6-(1,2-Dicarboxyethyl)-AMP + GDP C10H12N5O11P2 + 2 H+ + Phosphate  (cytosol)

22. GMP reductase, EC 1.7.1.7
   GMP C10H12N5O8P + 2 H+ + Nicotinamide adenine dinucleotide phosphate - reduced -> IMP C10H11N4O8P + Nicotinamide adenine dinucleotide phosphate + Ammonium  (cytosol)

23. IMP dehydrogenase, EC 1.1.1.205
   H2O + IMP C10H11N4O8P + Nicotinamide adenine dinucleotide -> H+ + Nicotinamide adenine dinucleotide - reduced + Xanthosine 5'-phosphate  (cytosol)

24. GMP synthase, EC 6.3.5.2
   ATP C10H12N5O13P3 + L-Glutamine + H2O + Xanthosine 5'-phosphate -> AMP C10H12N5O7P + L-Glutamate + GMP C10H12N5O8P + 2 H+ + Diphosphate  (cytosol)